A KEGG organism pathway
Organism: Pseudomonas sp. KUIN-1 (Prokaryotes > Bacteria > other Gammaproteobacteria > Pseudomonas)
Projected from a reference pathway through KEGG orthologs, so not all of it need apply to this organism.

Reactions:
Propenoyl-CoA <=> 3-Hydroxypropionyl-CoA. 3-Hydroxypropionyl-CoA <=> Propenoyl-CoA + H2O (R03045, EC 4.2.1.17). Catalysed by enoyl-CoA hydratase: KUIN1_29490; 3-hydroxyacyl-CoA dehydrogenase / enoyl-CoA hydratase / 3-hydroxybutyryl-CoA epimerase / enoyl-CoA isomerase: fadB (KUIN1_32500).
3-Oxopropanoate => Acetyl-CoA. 3-Oxopropanoate + CoA + NAD+ <=> Acetyl-CoA + CO2 + NADH + H+ (R00705, EC 1.2.1.18, 1.2.1.27). Catalysed by malonate-semialdehyde dehydrogenase (acetylating) / methylmalonate-semialdehyde dehydrogenase: KUIN1_32310, KUIN1_06930, KUIN1_07030.
3-Oxopropanoate => Acetyl-CoA. 3-Oxopropanoate + CoA + NADP+ <=> Acetyl-CoA + CO2 + NADPH + H+ (R00706, EC 1.2.1.18). Catalysed by malonate-semialdehyde dehydrogenase (acetylating) / methylmalonate-semialdehyde dehydrogenase: KUIN1_32310, KUIN1_06930, KUIN1_07030.
3-Oxopropanoate <=> beta-Alanine. L-Alanine + 3-Oxopropanoate <=> Pyruvate + beta-Alanine (R00907, EC 2.6.1.18). Catalysed by beta-alanine--pyruvate transaminase: KUIN1_06920.
beta-Alanine <=> 3-Oxopropanoate. beta-Alanine + 2-Oxoglutarate <=> 3-Oxopropanoate + L-Glutamate (R00908, EC 2.6.1.19). Catalysed by 4-aminobutyrate aminotransferase / (S)-3-amino-2-methylpropionate transaminase / 5-aminovalerate transaminase: KUIN1_01410.
beta-Alanine => Pantothenate. ATP + (R)-Pantoate + beta-Alanine <=> AMP + Diphosphate + Pantothenate (R02473, EC 6.3.2.1). Catalysed by pantoate--beta-alanine ligase: panC (KUIN1_08420).
3-Ureidopropionate <=> beta-Alanine. 3-Ureidopropionate + H2O <=> beta-Alanine + CO2 + Ammonia (R00905, EC 3.5.1.6). Catalysed by beta-ureidopropionase / N-carbamoyl-L-amino-acid hydrolase: KUIN1_29750.
3-Aminopropanal => beta-Alanine. 3-Aminopropanal + NAD+ + H2O <=> beta-Alanine + NADH + H+ (R00904, EC 1.2.1.3). Catalysed by aldehyde dehydrogenase (NAD+): KUIN1_33640, KUIN1_34890.
4-Aminobutyraldehyde => 4-Aminobutanoate. 4-Aminobutyraldehyde + NAD+ + H2O <=> 4-Aminobutanoate + NADH + H+ (R02549, EC 1.2.1.3). Catalysed by aldehyde dehydrogenase (NAD+): KUIN1_33640, KUIN1_34890.

The pathway described above: beta-Alanine metabolism - Pseudomonas sp. KUIN-1
KEGG pathway psku00410
Class: Metabolism > Metabolism of other amino acids
